Cysteine and methionine metabolism in Eubacterium eligens (strain ATCC 27750 / VPI C15-48)
Subsystem of Path2Models BMID000000141288, a genome-scale metabolic model of Eubacterium eligens (strain ATCC 27750 / VPI C15-48). It holds 36 reactions and 49 genes.
The model assigns no subsystems; reactions are grouped by the KEGG pathway of their KEGG reaction, so a group may be only a fragment of its pathway. Arrows are two-way because the pipeline did not curate directions.

1. ATP:L-aspartate 4-phosphotransferase (MNXR861_i), EC 2.7.2.4
   ATP + L-aspartate(1-) <=> 4-phosphonato-L-aspartic acid(2-) + ADP  (intracellular)
   Genes: EUBELI_RS01805 [EUBELI_00371] or MetaCyc_GH1N_371_MONOMER

2. L-Aspartate-4-semialdehyde:NADP+ oxidoreductase (phosphorylating) (MNXR832_i), EC 1.2.1.11
   H(+) + 4-phosphonato-L-aspartic acid(2-) + NADPH <=> L-aspartate 4-semialdehyde + NADP(+) + phosphate  (intracellular)
   Genes: asd [EUBELI_01248] or MetaCyc_GH1N_1248_MONOMER

3. L-Homoserine:NAD+ oxidoreductase (MNXR3044_i), EC 1.1.1.3
   H(+) + NADH(2-) + L-aspartate 4-semialdehyde <=> L-homoserine zwitterion + NAD(+)  (intracellular)
   Genes: EUBELI_RS01800 [EUBELI_00370] or EUBELI_RS06960 [EUBELI_01437]

4. L-homoserine:NADP+ oxidoreductase (MNXR3045_i), EC 1.1.1.3
   H(+) + L-aspartate 4-semialdehyde + NADPH <=> L-homoserine zwitterion + NADP(+)  (intracellular)
   Genes: EUBELI_RS01800 [EUBELI_00370] or EUBELI_RS06960 [EUBELI_01437] or MetaCyc_GH1N_370_MONOMER or MetaCyc_GH1N_1437_MONOMER

5. Succinyl-CoA:L-homoserine O-succinyltransferase (MNXR3051_i), EC 2.3.1.46
   CoA + O-succinyl-L-homoserinate(1-) <=> L-homoserine zwitterion + succinyl-CoA(5-)  (intracellular)
   Genes: metA [EUBELI_01200]

6. Acetyl-CoA:L-homoserine O-acetyltransferase (MNXR3046_i), EC 2.3.1.31
   CoA + O-acetyl-L-homoserine zwitterion <=> acetyl-CoA(4-) + L-homoserine zwitterion  (intracellular)

7. acetyl-CoA:L-serine O-acetyltransferase (MNXR4808_i), EC 2.3.1.30
   CoA + O-acetyl-L-serine zwitterion <=> acetyl-CoA(4-) + L-serine  (intracellular)
   Genes: cysE [EUBELI_00489] or MetaCyc_GH1N_489_MONOMER

8. L-Serine hydro-lyase (MNXR4815_i), EC 4.3.1.17
   2-aminoacrylic acid + H2O <=> L-serine  (intracellular)
   Genes: sdaAA [EUBELI_20337] or sdaAB [EUBELI_20338]

9. L-serine hydro-lyase (adding homocysteine; L-cystathionine-forming) (MNXR1363_i), EC 4.2.1.22
   H2O + L-cystathionine dizwitterion <=> homocysteine zwitterion + L-serine  (intracellular)
   Genes: MetaCyc_GH1N_48_MONOMER or MetaCyc_GH1N_752_MONOMER

10. 5-Methyltetrahydrofolate:L-homocysteine S-methyltransferase (MNXR3495_i), EC 2.1.1.13, 2.1.1.14
   L-methionine zwitterion + (6S)-5,6,7,8-tetrahydrofolate <=> homocysteine zwitterion + 5-methyltetrahydrofolate(2-)  (intracellular)
   Genes: EUBELI_RS06690 [EUBELI_01382] or EUBELI_RS06695 [EUBELI_01383] or metE [EUBELI_00661] or EUBELI_RS06220 [EUBELI_01283] or MetaCyc_GH1N_1382_MONOMER or MetaCyc_GH1N_1383_MONOMER

11. L-cystathionine L-homocysteine-lyase (deaminating; pyruvate-forming) (MNXR1361_i), EC 4.4.1.8
   H2O + L-cystathionine dizwitterion <=> homocysteine zwitterion + NH4(+) + pyruvate  (intracellular)
   Genes: EUBELI_RS10955 [EUBELI_20126] or MetaCyc_GH1N_2437_MONOMER

12. 5-Methyltetrahydropteroyltri-L-glutamate:L-homocysteine S-methyltransferase (MNXR7613_i), EC 2.1.1.14
   homocysteine zwitterion + 5-methyltetrahydropteroyltri-L-glutamate(4-) <=> tetrahydropteroyltri-L-glutamate(4-) + L-methionine zwitterion  (intracellular)
   Genes: metE [EUBELI_00661] or EUBELI_RS06220 [EUBELI_01283] or EUBELI_RS06690 [EUBELI_01382] or EUBELI_RS06695 [EUBELI_01383] or MetaCyc_GH1N_2166_MONOMER or MetaCyc_GH1N_661_MONOMER

13. ATP:L-methionine S-adenosyltransferase (MNXR3487_i), EC 2.5.1.6
   H2O + ATP + L-methionine zwitterion <=> diphosphate(3-) + S-adenosyl-L-methionine + phosphate  (intracellular)
   Genes: metK [EUBELI_00171] or MetaCyc_GH1N_171_MONOMER

14. S-Adenosyl-L-methionine:DNA (cytosine-5-)-methyltransferase (MNXR59724_i), EC 2.1.1.37
   H(+) + a DNA 5-methylcytosine + S-adenosyl-L-homocysteine <=> DNA-Cytosines + S-adenosyl-L-methionine  (intracellular)
   Genes: EUBELI_RS08620 [EUBELI_01793] or EUBELI_RS08625 [EUBELI_01794] or MetaCyc_GH1N_1792_MONOMER or MetaCyc_GH1N_1793_MONOMER

15. S-Adenosyl-L-methionine:L-homocysteine S-methyltransferase (MNXR2929_i), EC 2.1.1.-, 2.1.1.10
   H(+) + S-adenosyl-L-homocysteine + L-methionine zwitterion <=> homocysteine zwitterion + S-adenosyl-L-methionine  (intracellular)
   Genes: EUBELI_RS06220 [EUBELI_01283] or metE [EUBELI_00661] or EUBELI_RS06690 [EUBELI_01382] or EUBELI_RS06695 [EUBELI_01383] or MetaCyc_GH1N_1283_MONOMER

16. S-adenosyl-L-methionine carboxy-lyase [(5-deoxy-5-adenosyl)(3-aminopropyl)methylsulfonium-forming] (MNXR484_i), EC 4.1.1.50
   H(+) + S-adenosyl-L-methionine <=> CO(2) + S-adenosylmethioninaminium  (intracellular)

17. S-adenosylmethioninamine:putrescine 3-aminopropyltransferase (MNXR4892_i), EC 2.5.1.16
   H(+) + spermidine(3+) + 5'-S-methyl-5'-thioadenosine <=> putrescine + S-adenosylmethioninaminium  (intracellular)
   Genes: speE [EUBELI_01425] or MetaCyc_GH1N_1425_MONOMER

18. S-adenosylmethioninamine:spermidine 3-aminopropyltransferase (MNXR4895_i), EC 2.5.1.16, 2.5.1.22
   H(+) + 5'-S-methyl-5'-thioadenosine + spermine(4+) <=> spermidine(3+) + S-adenosylmethioninaminium  (intracellular)
   Genes: speE [EUBELI_01425]

19. S-(5-deoxy-D-ribos-5-yl)-L-homocysteine homocysteine-lyase [(4S)-4,5-dihydroxypentan-2,3-dione-forming] (MNXR4623_i), EC 4.4.1.21
   homocysteine zwitterion + (S)-4,5-dihydroxypentane-2,3-dione <=> S-(5-deoxy-D-ribos-5-yl)-L-homocysteine zwitterion  (intracellular)
   Genes: EUBELI_RS08825 [EUBELI_01836] or MetaCyc_GH1N_1835_MONOMER

20. S-Adenosyl-L-homocysteine homocysteinylribohydrolase (MNXR579_i), EC 3.2.2.9
   adenine + S-(5-deoxy-D-ribos-5-yl)-L-homocysteine zwitterion <=> S-adenosyl-L-homocysteine + H2O  (intracellular)
   Genes: EUBELI_RS00280 [EUBELI_00055] or MetaCyc_GH1N_55_MONOMER

21. O-acetyl-L-homoserine:hydrogen sulfide S-(3-amino-3-carboxypropyl)transferase (MNXR30666_i), EC 2.5.1.49, 4.2.99.10, 4.2.99.8
   O-acetyl-L-homoserine zwitterion + hydrogen sulfide <=> homocysteine zwitterion + acetate  (intracellular)
   Genes: EUBELI_RS03070 [EUBELI_00638] or EUBELI_RS12050 [EUBELI_20370] or EUBELI_RS13145 [EUBELI_20605] or MetaCyc_GH1N_2437_MONOMER or MetaCyc_GH1N_2671_MONOMER or MetaCyc_GH1N_638_MONOMER

22. O3-acetyl-L-serine:hydrogen-sulfide 2-amino-2-carboxyethyltransferase (MNXR30965_i), EC 2.5.1.47, 2.5.1.49, 2.5.1.65, 4.2.99.8
   acetate + L-cysteine zwitterion <=> O-acetyl-L-serine zwitterion + hydrogen sulfide  (intracellular)
   Genes: cysK [EUBELI_00048] or cysK [EUBELI_00752] or MetaCyc_GH1N_48_MONOMER or MetaCyc_GH1N_752_MONOMER

23. O3-Acetyl-L-serine acetate-lyase (adding hydrogen sulfide) (MNXR1354_i), EC 2.5.1.47, 2.5.1.48
   H(+) + S-sulfo-L-cysteine + acetate <=> trioxidosulfanidosulfate(1-) + O-acetyl-L-serine zwitterion  (intracellular)
   Genes: MetaCyc_GH1N_48_MONOMER or MetaCyc_GH1N_752_MONOMER

24. O-acetyl-L-homoserine acetate-lyase (L-homocysteine forming) (MNXR14935_i), EC 2.5.1.49
   H(+) + thioredoxin + trioxidosulfanidosulfate(1-) + O-acetyl-L-homoserine zwitterion <=> homocysteine zwitterion + thioredoxin disulfide + acetate + HSO(3)(-)  (intracellular)
   Genes: EUBELI_RS03070 [EUBELI_00638] or EUBELI_RS12050 [EUBELI_20370] or EUBELI_RS13145 [EUBELI_20605]

25. Trimethylaminoacetate:L-homosysteine S-methyltransferase (MNXR949_i), EC 2.1.1.5
   homocysteine zwitterion + betaine <=> N,N-dimethylglycine zwitterion + L-methionine zwitterion  (intracellular)
   Genes: metE [EUBELI_00661] or EUBELI_RS06220 [EUBELI_01283] or EUBELI_RS06690 [EUBELI_01382] or EUBELI_RS06695 [EUBELI_01383]

26. L-Cysteine hydrogen-sulfide-lyase (deaminating; pyruvate-forming) (MNXR32753_i), EC 4.1.99.1, 4.4.1.1, 4.4.1.8
   H2O + L-cysteine zwitterion <=> H(+) + NH4(+) + pyruvate + hydrogen sulfide  (intracellular)
   Genes: EUBELI_RS10955 [EUBELI_20126] or MetaCyc_GH1N_993_MONOMER

27. L-Cystine L-Cysteine-lyase (deaminating) (MNXR1351_i), EC 4.4.1.1, 4.4.1.8
   H2O + L-cystine zwitterion <=> NH4(+) + pyruvate + 3-disulfanyl-L-alanine zwitterion  (intracellular)
   Genes: EUBELI_RS10955 [EUBELI_20126]

28. L-cystathionine cysteine-lyase (deaminating; 2-oxobutanoate-forming) (MNXR1358_i), EC 4.4.1.1
   H2O + L-cystathionine dizwitterion <=> NH4(+) + 2-oxobutanoate + L-cysteine zwitterion  (intracellular)
   Genes: MetaCyc_GH1N_993_MONOMER

29. L-cysteine:2-oxoglutarate aminotransferase (MNXR1357_i), EC 2.6.1.1
   2-oxoglutarate + L-cysteine zwitterion <=> 3-mercaptopyruvate + glutamate(1-)  (intracellular)
   Genes: EUBELI_RS03025 [EUBELI_00628]

30. 3-Mercaptolactate:NAD+ oxidoreductase (MNXR31849_i), EC 1.1.1.27
   H(+) + NADH(2-) + 3-mercaptopyruvate <=> NAD(+) + 3-Mercaptolactate  (intracellular)
   Genes: EUBELI_RS10505 [EUBELI_20026]

31. L-Cysteine:2-oxoglutarate aminotransferase (MNXR30967_i), EC 2.6.1.1, 2.6.1.3
   2-oxoglutarate + L-cysteine zwitterion <=> 3-mercaptopyruvate + L-glutamate  (intracellular)
   Genes: EUBELI_RS03025 [EUBELI_00628]

32. L-cysteate:2-oxoglutarate aminotransferase (MNXR31786_i), EC 2.6.1.1
   2-oxoglutarate + L-cysteate(1-) <=> 3-sulfonatopyruvate(2-) + L-glutamate  (intracellular)
   Genes: EUBELI_RS03025 [EUBELI_00628] or MetaCyc_GH1N_628_MONOMER or MetaCyc_GH1N_1118_MONOMER

33. 3-sulfino-L-alanine:2-oxoglutarate aminotransferase (MNXR54915_i), EC 2.6.1.-, 2.6.1.1
   2-oxoglutarate + 3-sulfino-L-alanine <=> 3-sulfinyl-pyruvate + L-glutamate  (intracellular)
   Genes: EUBELI_RS03025 [EUBELI_00628]

34. O-Succinyl-L-homoserine succinate-lyase (adding cysteine) (MNXR4843_i), EC 2.5.1.48, 4.2.99.9
   H(+) + succinate(2-) + L-cystathionine dizwitterion <=> L-cysteine zwitterion + O-succinyl-L-homoserinate(1-)  (intracellular)
   Genes: MetaCyc_GH1N_638_MONOMER

35. Methylthioadenosine methylthioribohydrolase (MNXR55735_i), EC 3.2.2.16, 3.2.2.9
   adenine + 5-S-methyl-5-thio-alpha-D-ribofuranose <=> 5'-S-methyl-5'-thioadenosine + H2O  (intracellular)
   Genes: EUBELI_RS00280 [EUBELI_00055]

36. 5-Methylthio-5-deoxy-D-ribose-1-phosphate ketol-isomerase (MNXR3650_i), EC 5.3.1.23
   S-methyl-5-thio-alpha-D-ribose 1-phosphate(2-) <=> S-methyl-5-thio-D-ribulose 1-phosphate(2-)  (intracellular)

Genes: EUBELI_RS01805, MetaCyc_GH1N_371_MONOMER, asd, MetaCyc_GH1N_1248_MONOMER, EUBELI_RS01800, EUBELI_RS06960, MetaCyc_GH1N_370_MONOMER, MetaCyc_GH1N_1437_MONOMER, EUBELI_RS00280, speE, MetaCyc_GH1N_1425_MONOMER, EUBELI_RS06690, EUBELI_RS06695, metE, EUBELI_RS06220, MetaCyc_GH1N_1382_MONOMER, MetaCyc_GH1N_1383_MONOMER, EUBELI_RS10955, MetaCyc_GH1N_2437_MONOMER, MetaCyc_GH1N_2166_MONOMER, MetaCyc_GH1N_661_MONOMER, metK, MetaCyc_GH1N_171_MONOMER, EUBELI_RS08620, EUBELI_RS08625, MetaCyc_GH1N_1792_MONOMER, MetaCyc_GH1N_1793_MONOMER, MetaCyc_GH1N_1283_MONOMER, EUBELI_RS08825, MetaCyc_GH1N_1835_MONOMER, MetaCyc_GH1N_55_MONOMER, cysK, MetaCyc_GH1N_48_MONOMER, MetaCyc_GH1N_752_MONOMER, cysE, MetaCyc_GH1N_489_MONOMER, sdaAA, sdaAB, EUBELI_RS03025, MetaCyc_GH1N_628_MONOMER, MetaCyc_GH1N_1118_MONOMER, MetaCyc_GH1N_993_MONOMER, EUBELI_RS10505, metA, EUBELI_RS03070, EUBELI_RS12050, EUBELI_RS13145, MetaCyc_GH1N_2671_MONOMER, MetaCyc_GH1N_638_MONOMER